One subsystem of 2014_09_16_model (marichards/methanococcus), a genome-scale metabolic model of an organism or community that the file does not name: 15 reactions and 8 genes.
The model file names no subsystems; reactions are grouped by the subsystem or pathway that their identifiers have in BiGG, VMH, KEGG or MetaCyc, so a group may be only a fragment of its pathway.

1. L-Tyrosine:2-oxoglutarate aminotransferase, EC 2.6.1.1, 2.6.1.5, 2.6.1.57
   2-Oxoglutarate + L-Tyrosine <=> L-Glutamate + p-hydroxyphenylpyruvate  (cytosol)
   Genes: mmp1072 or (mmp1216 and mmp1527)

2. chorismate pyruvate-lyase (4-hydroxybenzoate-forming), EC 4.1.3.40
   Chorismate => Pyruvate + 4-Hydroxybenzoate  (cytosol)
   Genes: mmp0543

3. Hydroxybenzoate octaprenyltransferase, EC 2.5.1.-, 2.5.1.39
   4-Hydroxybenzoate + Farnesylfarnesylgeraniol => PPi + 3-Octaprenyl-4-hydroxybenzoate  (cytosol)

4. Octaprenyl-hydroxybenzoate decarboxylase, EC 4.1.1.-
   H + 3-Octaprenyl-4-hydroxybenzoate => CO2 + 2-Octaprenylphenol  (cytosol)
   Genes: mmp1288 and mmp1552

5. O-succinylbenzoate-CoA synthase, EC 4.2.1.113
   H2O + Succinylbenzoate <=> SHCHC  (cytosol)

6. rxn03397_c0, EC 2.1.1.201
   S-Adenosyl-L-methionine + 2-Octaprenyl-6-methoxy-1_4-benzoquinone => H + S-Adenosyl-homocysteine + 2-Octaprenyl-3-methyl-6-methoxy-1_4-benzoquinone  (cytosol)
   Genes: mmp0497

7. 2-Octaprenyl-3-methyl-6-methoxy-1,4-benzoquinone ,NADPH2:oxygen, EC 1.14.13.-
   NADPH + O2 + 2-Octaprenyl-3-methyl-6-methoxy-1_4-benzoquinone => H2O + NADP + 2-Octaprenyl-3-methyl-5-hydroxy-6-methoxy-1_4-benzoquinone  (cytosol)
   Genes: mmp0388

8. 3-demethylubiquinone-9 3-o-methyltransferase, EC 2.1.1.64
   S-Adenosyl-L-methionine + 2-Octaprenyl-3-methyl-5-hydroxy-6-methoxy-1_4-benzoquinone => S-Adenosyl-homocysteine + Ubiquinone-8  (cytosol)

9. 2-octaprenyl-6-hydroxyphenol methylase, EC 2.1.1.222
   S-Adenosyl-L-methionine + 2-Octaprenyl-6-hydroxyphenol => H + S-Adenosyl-homocysteine + 2-Octaprenyl-6-methoxyphenol  (cytosol)

10. O-Succinylbenzoate:CoA ligase (AMP-forming), EC 6.2.1.26
   H + CoA + ATP + Succinylbenzoate <=> PPi + AMP + Succinylbenzoyl-CoA  (cytosol)

11. rxn05024, EC 4.1.3.36
   H + Succinylbenzoyl-CoA => H2O + 1_4-Dihydroxy-2-naphthoyl-CoA  (cytosol)

12. rxn05023, EC 3.1.2.28
   H2O + 1_4-Dihydroxy-2-naphthoyl-CoA => H + CoA + 1-4-Dihydroxy-2-naphthoate  (cytosol)

13. Chorismate hydroxymutase, EC 5.4.4.2, 5.4.99.6
   Chorismate <=> Isochorismate  (cytosol)

14. 2-succinyl-5-enolpyruvyl-6-hydroxy-3-cyclohexene-1-carboxylate, EC 2.2.1.9
   H + 2-Oxoglutarate + Isochorismate => CO2 + 2-Succinyl-5-enolpyruvyl-6-hydroxy-3-cyclohexene-1-carboxylate  (cytosol)

15. 2-succinyl-6-hydroxy-2,4-cyclohexadiene-1-carboxylate synthase, EC 4.2.99.20
   2-Succinyl-5-enolpyruvyl-6-hydroxy-3-cyclohexene-1-carboxylate => Pyruvate + SHCHC  (cytosol)

Subsystem: Ubiquinone and other terpenoid-quinone biosynthesis